De Novo Triacylglycerol Biosynthesis TG(18:1(9Z)/20:0/20:4(5Z,8Z,11Z,14Z)) (SMP0075232, PW076248)

Organism: Bos taurus
Category: Metabolic

Summary:
A triglyceride (TG, triacylglycerol, TAG, or triacylglyceride) is an ester derived from glycerol and three fatty acids. Triglycerides are the main constituents of body fat in humans and other animals, as well as vegetable fat. They are also present in the blood to enable the bidirectional transference of adipose fat and blood glucose from the liver, and are a major component of human skin oils (Wikipedia). De novo biosynthesis of triglycerides is also known as the phosphatidic acid pathway, and it is mainly associated with the liver and adipose tissue. All membrane-localized enzymes are coloured dark green in the image. First, dihydroxyacetone phosphate (or glycerone phosphate) from glycolysis is used by the cytosolic enzyme glycerol-3-phosphate dehydrogenase [NAD(+)] to synthesize sn-glycerol 3-phosphate. Second, the mitochondrial outer membrane enzyme glycerol-3-phosphate acyltransferase esterifies an acyl-group to the sn-1 position of sn-glycerol 3-phosphate to form 1-acyl-sn-glycerol 3-phosphate (lysophosphatidic acid or LPA). The next three steps are localized to the endoplasmic reticulum membrane. The enzyme 1-acyl-sn-glycerol-3-phosphate acyltransferase converts LPA into phosphatidic acid (1,2-diacyl-sn-glycerol 3-phosphate) by esterifying an acyl-group to the sn-2 position of the glycerol backbone. Next, magnesium-dependent phosphatidate phosphatase catalyzes the conversion of phosphatidic acid into diacylglycerol. Last, the enzyme diacylglycerol O-acyltransferase synthesizes triacylglycerol from diacylglycerol and a fatty acyl-CoA.

Steps:
1. NADH + Dihydroxyacetone phosphate + Hydrogen Ion => NAD + Glycerol 3-phosphate; catalyst: Glycerol-3-phosphate dehydrogenase [NAD(+)], cytoplasmic (GPD1)
2. Oleoyl-CoA + Glycerol 3-phosphate => Coenzyme A + LPA(18:1(9Z)/0:0); catalyst: Dihydroxyacetone phosphate acyltransferase (GNPAT)
3. Transport: LPA(18:1(9Z)/0:0) [Mitochondrial Outer Membrane] => LPA(18:1(9Z)/0:0) [Endoplasmic Reticulum Membrane]
4. Eicosanoyl-CoA + LPA(18:1(9Z)/0:0) => Coenzyme A + PA(18:1(9Z)/20:0); catalyst: 1-acyl-sn-glycerol-3-phosphate acyltransferase alpha (AGPAT1)
5. Water + PA(18:1(9Z)/20:0) => DG(18:1(9Z)/20:0/0:0) + Phosphate; catalyst: Lipin 1 (LPIN1)
6. DG(18:1(9Z)/20:0/0:0) + Arachidonyl-CoA => Coenzyme A + TG(18:1(9Z)/20:0/20:4(5Z,8Z,11Z,14Z))[iso6]; catalyst: Diacylglycerol O-acyltransferase 1 (DGAT1)

Linked pathways:
Glycolysis via Dihydroxyacetone phosphate

Proteins:
Glycerol-3-phosphate dehydrogenase [NAD(+)], cytoplasmic (GPD1, Q5EA88); Dihydroxyacetone phosphate acyltransferase (GNPAT, A4IF87); Lipin 1 (LPIN1, E1BPE8); Diacylglycerol O-acyltransferase 1 (DGAT1, Q8MK44); 1-acyl-sn-glycerol-3-phosphate acyltransferase alpha (AGPAT1, Q95JH2)

Metabolites:
Arachidonyl-CoA; Coenzyme A; DG(18:1(9Z)/20:0/0:0); Dihydroxyacetone phosphate; Eicosanoyl-CoA; Glycerol 3-phosphate; Hydrogen Ion; LPA(18:1(9Z)/0:0); NAD; NADH; Oleoyl-CoA; PA(18:1(9Z)/20:0); Phosphate; TG(18:1(9Z)/20:0/20:4(5Z,8Z,11Z,14Z))[iso6]; Water